Glycerophospholipid metabolism in an organism or community that the file does not name
Subsystem of Peptostreptococcaceae_MAG_01_testmultiplegenomes (TheMEMOLab/SalmonMicrobialGenomeAtlas_SMGA), a genome-scale metabolic model of an organism or community that the file does not name. It holds 54 reactions and 8 genes.

1. anteisoheptadecanoyl-UDP-glucosyltransferase (monoglucosyl) (AIHDUDPMG)
   1,2-Dianteisoheptadecanoyl-sn-glycerol + UDPglucose <-> H+ + Monoglucosyl-1,2 dianteisoheptadecanoylglycerol + UDP  (cytosol)
   Genes: Peptostreptococcaceae_MAG_01__testmultiplegenomes.RAST.CDS.761

2. anteisoheptadecanoyl-UDP-glucosyltransferase (diglucosyl) (AIHDUPDG)
   Monoglucosyl-1,2 dianteisoheptadecanoylglycerol + UDPglucose <-> Diglucosyl-1,2 dianteisoheptadecanoylglycerol + H+ + UDP  (cytosol)
   Genes: Peptostreptococcaceae_MAG_01__testmultiplegenomes.RAST.CDS.761

3. anteisopentadecanoyl-UDP-glucosyltransferase (monoglucosyl) (AIPDUDPMG)
   1,2-Dianteisopentadecanoyl-sn-glycerol + UDPglucose <-> H+ + Monoglucosyl-1,2 dianteisopentadecanoylglycerol + UDP  (cytosol)
   Genes: Peptostreptococcaceae_MAG_01__testmultiplegenomes.RAST.CDS.761

4. anteisopentadecanoyl-UDP-glucosyltransferase (diglucosyl) (AIPDUDPG)
   Monoglucosyl-1,2 dianteisopentadecanoylglycerol + UDPglucose <-> Diglucosyl-1,2 dianteisopentadecanoylglycerol + H+ + UDP  (cytosol)
   Genes: Peptostreptococcaceae_MAG_01__testmultiplegenomes.RAST.CDS.761

5. apolipoprotein N acyl transferase (APAT)
   Acetyl-CoA + H2O + 2,3,4,5-Tetrahydrodipicolinate <-> N Acetyl L 2 amino 6 oxopimelate + CoA  (cytosol)
   Genes: Peptostreptococcaceae_MAG_01__testmultiplegenomes.RAST.CDS.1629

6. diacylglycerol kinase (n-C12:0) (DAGK120)
   1,2-Diacyl-sn-glycerol (didodecanoyl, n-C12:0) + ATP -> ADP + H+ + 1,2-didodecanoyl-sn-glycerol 3-phosphate  (cytosol)
   Genes: Peptostreptococcaceae_MAG_01__testmultiplegenomes.RAST.CDS.1509

7. CDP-diacylglycerol synthetase (n-C12:0) (DASYN120), EC 2.7.7.41
   CTP + H+ + 1,2-didodecanoyl-sn-glycerol 3-phosphate -> CDP-1,2-didodecanoylglycerol + Diphosphate  (cytosol)
   Genes: Peptostreptococcaceae_MAG_01__testmultiplegenomes.RAST.CDS.394

8. Phosphatidylglycerol synthase (n-C12:0) (PGSA120), EC 2.7.8.5
   CDP-1,2-didodecanoylglycerol + Glycerol 3-phosphate -> CMP + H+ + Phosphatidylglycerophosphate (didodecanoyl, n-C12:0)  (cytosol)
   Genes: Peptostreptococcaceae_MAG_01__testmultiplegenomes.RAST.CDS.1268

9. diacylglycerol kinase (n-C14:0) (DAGK140)
   1,2-Diacyl-sn-glycerol (ditetradecanoyl, n-C14:0) + ATP -> ADP + H+ + 1,2-ditetradecanoyl-sn-glycerol 3-phosphate  (cytosol)
   Genes: Peptostreptococcaceae_MAG_01__testmultiplegenomes.RAST.CDS.1509

10. CDP-diacylglycerol synthetase (n-C14:0) (DASYN140), EC 2.7.7.41
   CTP + H+ + 1,2-ditetradecanoyl-sn-glycerol 3-phosphate -> CDP-1,2-ditetradecanoylglycerol + Diphosphate  (cytosol)
   Genes: Peptostreptococcaceae_MAG_01__testmultiplegenomes.RAST.CDS.394

11. Phosphatidylglycerol synthase (n-C14:0) (PGSA140)
   CDP-1,2-ditetradecanoylglycerol + Glycerol 3-phosphate -> CMP + H+ + Phosphatidylglycerophosphate (ditetradecanoyl, n-C14:0)  (cytosol)
   Genes: Peptostreptococcaceae_MAG_01__testmultiplegenomes.RAST.CDS.1268

12. diacylglycerol kinase (n-C14:1) (DAGK141)
   1,2-Diacyl-sn-glycerol (ditetradec-7-enoyl, n-C14:1) + ATP -> ADP + H+ + 1,2-ditetradec-7-enoyl-sn-glycerol 3-phosphate  (cytosol)
   Genes: Peptostreptococcaceae_MAG_01__testmultiplegenomes.RAST.CDS.1509

13. CDP-diacylglycerol synthetase (n-C14:1) (DASYN141), EC 2.7.7.41
   CTP + H+ + 1,2-ditetradec-7-enoyl-sn-glycerol 3-phosphate -> CDP-1,2-ditetradec-7-enoylglycerol + Diphosphate  (cytosol)
   Genes: Peptostreptococcaceae_MAG_01__testmultiplegenomes.RAST.CDS.394

14. Phosphatidylglycerol synthase (n-C14:1) (PGSA141)
   CDP-1,2-ditetradec-7-enoylglycerol + Glycerol 3-phosphate -> CMP + H+ + Phosphatidylglycerophosphate (ditetradec-7-enoyl, n-C14:1)  (cytosol)
   Genes: Peptostreptococcaceae_MAG_01__testmultiplegenomes.RAST.CDS.1268

15. diacylglycerol kinase (n-C16:0) (DAGK160), EC 2.7.1.107
   1,2-Diacyl-sn-glycerol (dihexadecanoyl, n-C16:0) + ATP -> ADP + H+ + 1,2-dihexadecanoyl-sn-glycerol 3-phosphate  (cytosol)
   Genes: Peptostreptococcaceae_MAG_01__testmultiplegenomes.RAST.CDS.1509

16. CDP-diacylglycerol synthetase (n-C16:0) (DASYN160), EC 2.7.7.41
   CTP + H+ + 1,2-dihexadecanoyl-sn-glycerol 3-phosphate -> CDP-1,2-dihexadecanoylglycerol + Diphosphate  (cytosol)
   Genes: Peptostreptococcaceae_MAG_01__testmultiplegenomes.RAST.CDS.394

17. Phosphatidylglycerol synthase (n-C16:0) (PGSA160), EC 2.7.8.5
   CDP-1,2-dihexadecanoylglycerol + Glycerol 3-phosphate -> CMP + H+ + Phosphatidylglycerophosphate (dihexadecanoyl, n-C16:0)  (cytosol)
   Genes: Peptostreptococcaceae_MAG_01__testmultiplegenomes.RAST.CDS.1268

18. diacylglycerol kinase (n-C16:1) (DAGK161)
   1,2-Diacyl-sn-glycerol (dihexadec-9-enoyl, n-C16:1) + ATP -> ADP + H+ + 1,2-dihexadec-9-enoyl-sn-glycerol 3-phosphate  (cytosol)
   Genes: Peptostreptococcaceae_MAG_01__testmultiplegenomes.RAST.CDS.1509

19. CDP-diacylglycerol synthetase (n-C16:1) (DASYN161), EC 2.7.7.41
   CTP + H+ + 1,2-dihexadec-9-enoyl-sn-glycerol 3-phosphate -> CDP-1,2-dihexadec-9-enoylglycerol + Diphosphate  (cytosol)
   Genes: Peptostreptococcaceae_MAG_01__testmultiplegenomes.RAST.CDS.394

20. Phosphatidylglycerol synthase (n-C16:1) (PGSA161), EC 2.7.8.5
   CDP-1,2-dihexadec-9-enoylglycerol + Glycerol 3-phosphate -> CMP + H+ + Phosphatidylglycerophosphate (dihexadec-9-enoyl, n-C16:1)  (cytosol)
   Genes: Peptostreptococcaceae_MAG_01__testmultiplegenomes.RAST.CDS.1268

21. diacylglycerol kinase (n-C18:0) (DAGK180)
   1,2-Diacyl-sn-glycerol (dioctadecanoyl, n-C18:0) + ATP -> ADP + H+ + 1,2-dioctadecanoyl-sn-glycerol 3-phosphate  (cytosol)
   Genes: Peptostreptococcaceae_MAG_01__testmultiplegenomes.RAST.CDS.1509

22. CDP-diacylglycerol synthetase (n-C18:0) (DASYN180), EC 2.7.7.41
   CTP + H+ + 1,2-dioctadecanoyl-sn-glycerol 3-phosphate -> CDP-1,2-dioctadecanoylglycerol + Diphosphate  (cytosol)
   Genes: Peptostreptococcaceae_MAG_01__testmultiplegenomes.RAST.CDS.394

23. Phosphatidylglycerol synthase (n-C18:0) (PGSA180), EC 2.7.8.5
   CDP-1,2-dioctadecanoylglycerol + Glycerol 3-phosphate -> CMP + H+ + Phosphatidylglycerophosphate (dioctadecanoyl, n-C18:0)  (cytosol)
   Genes: Peptostreptococcaceae_MAG_01__testmultiplegenomes.RAST.CDS.1268

24. phosphatidylglycerol phosphate phosphatase (n-C18:0) (PGPP180), EC 3.1.3.27
   H2O + Phosphatidylglycerophosphate (dioctadecanoyl, n-C18:0) -> Phosphatidylglycerol (dioctadecanoyl, n-C18:0) + phosphate  (cytosol)

25. stearoyl-cardiolipin synthase (CLPNS180)
   2 Phosphatidylglycerol (dioctadecanoyl, n-C18:0) <-> cardiolipin (tetraoctadecanoyl, n-C18:0) + Glycerol  (cytosol)

26. Glycerol Kinase (GLYK), EC 2.7.1.30
   ATP + Glycerol -> ADP + Glycerol 3-phosphate + H+  (cytosol)
   Genes: Peptostreptococcaceae_MAG_01__testmultiplegenomes.RAST.CDS.2039

27. Glycerol-3-Phosphate Dehydrogenase (NAD) (G3PD1), EC 1.1.1.8, 1.1.1.94
   Glycerol 3-phosphate + NAD+ <-> Dihydroxyacetone phosphate + H+ + NADH  (cytosol)
   Genes: Peptostreptococcaceae_MAG_01__testmultiplegenomes.RAST.CDS.25

28. glycerol-3-phosphate dehydrogenase (NADP) (G3PD2), EC 1.1.1.94
   Glycerol 3-phosphate + NADP+ -> Dihydroxyacetone phosphate + H+ + NADPH  (cytosol)
   Genes: Peptostreptococcaceae_MAG_01__testmultiplegenomes.RAST.CDS.25

29. Phosphatidylglycerol synthase (n-C18:1) (PGSA181), EC 2.7.8.5
   CDP-1,2-dioctadec-11-enoylglycerol + Glycerol 3-phosphate -> CMP + H+ + Phosphatidylglycerophosphate (dioctadec-11-enoyl, n-C18:1)  (cytosol)
   Genes: Peptostreptococcaceae_MAG_01__testmultiplegenomes.RAST.CDS.1268

30. anteisopentadecanoyl-CDPdiacylglycerolsn-glycerol-3-phosphate 3-phosphatidyltransferase (PGSAAI15)
   CDP-1,2-dianteisopentadecanoylglycerol (12-methyl-tetradecanoyl, anteiso-C15) + Glycerol 3-phosphate -> CMP + H+ + Phosphatidylglycerophosphate (12-methyl-tetradecanoyl, anteiso-C15)  (cytosol)
   Genes: Peptostreptococcaceae_MAG_01__testmultiplegenomes.RAST.CDS.1268

31. anteisoheptadecanoyl-CDPdiacylglycerolsn-glycerol-3-phosphate 3-phosphatidyltransferase (PGSAAI17)
   CDP-1,2-dianteisoheptadecanoylglycerol (14-methyl-hexadecanoyl, anteiso-C17) + Glycerol 3-phosphate -> CMP + H+ + Phosphatidylglycerophosphate (14-methyl-hexadecanoyl, anteiso-C17)  (cytosol)
   Genes: Peptostreptococcaceae_MAG_01__testmultiplegenomes.RAST.CDS.1268

32. isotetradecanoyl-CDPdiacylglycerolsn-glycerol-3-phosphate 3-phosphatidyltransferase (PGSAI14)
   CDP-1,2-diisotetradecanoylglycerol (12-methyl-tridecanoyl, iso-C14) + Glycerol 3-phosphate -> CMP + H+ + Phosphatidylglycerophosphate (12-methyltridecanoyl, iso-C14)  (cytosol)
   Genes: Peptostreptococcaceae_MAG_01__testmultiplegenomes.RAST.CDS.1268

33. isopentadecanoyl-CDPdiacylglycerolsn-glycerol-3-phosphate 3-phosphatidyltransferase (PGSAI15)
   CDP-1,2-diisopentadecanoylglycerol (13-methyl-tetradecanoyl, iso-C15) + Glycerol 3-phosphate -> CMP + H+ + Phosphatidylglycerophosphate (13-methyltetradecanoyl, iso-C15)  (cytosol)
   Genes: Peptostreptococcaceae_MAG_01__testmultiplegenomes.RAST.CDS.1268

34. isohexadecanoyl-CDPdiacylglycerolsn-glycerol-3-phosphate 3-phosphatidyltransferase (PGSAI16)
   CDP-1,2-diisohexadecanoylglycerol (14-methyl-pentadecanoyl, iso-C16) + Glycerol 3-phosphate -> CMP + H+ + Phosphatidylglycerophosphate (14-methylpentadecanoyl, iso-C16)  (cytosol)
   Genes: Peptostreptococcaceae_MAG_01__testmultiplegenomes.RAST.CDS.1268

35. isoheptadecanoyl-CDPdiacylglycerolsn-glycerol-3-phosphate 3-phosphatidyltransferase (PGSAI17)
   CDP-1,2-diisoheptadecanoylglycerol (15-methyl-hexadecanoyl, iso-C17) + Glycerol 3-phosphate -> CMP + H+ + Phosphatidylglycerophosphate (15-methyl-hexadecanoyl, iso-C17)  (cytosol)
   Genes: Peptostreptococcaceae_MAG_01__testmultiplegenomes.RAST.CDS.1268

36. Phosphatidylserine syntase (n-C18:0) (PSSA180), EC 2.7.8.8
   CDP-1,2-dioctadecanoylglycerol + L-serine -> CMP + H+ + phosphatidylserine (dioctadecanoyl, n-C18:0)  (cytosol)

37. Phosphatidylserine decarboxylase (n-C18:0) (PSD180), EC 4.1.1.65
   H+ + phosphatidylserine (dioctadecanoyl, n-C18:0) -> CO2 + phosphatidylethanolamine (dioctadecanoyl, n-C18:0)  (cytosol)

38. diacylglycerol kinase (n-C18:1) (DAGK181)
   1,2-Diacyl-sn-glycerol (dioctadec-11-enoyl, n-C18:1) + ATP -> ADP + H+ + 1,2-dioctadec-11-enoyl-sn-glycerol 3-phosphate  (cytosol)
   Genes: Peptostreptococcaceae_MAG_01__testmultiplegenomes.RAST.CDS.1509

39. CDP-diacylglycerol synthetase (n-C18:1) (DASYN181), EC 2.7.7.41
   CTP + H+ + 1,2-dioctadec-11-enoyl-sn-glycerol 3-phosphate -> CDP-1,2-dioctadec-11-enoylglycerol + Diphosphate  (cytosol)
   Genes: Peptostreptococcaceae_MAG_01__testmultiplegenomes.RAST.CDS.394

40. anteisoheptadecanoyl-Diacylglycerol kinase (IAHDGK)
   1,2-Dianteisoheptadecanoyl-sn-glycerol + ATP -> ADP + H+ + 1,2-dianteisoheptadecanoyl-sn-glycerol 3-phosphate (14-methyl-hexadecanoyl, anteiso-C17)  (cytosol)
   Genes: Peptostreptococcaceae_MAG_01__testmultiplegenomes.RAST.CDS.1509

41. anteisoheptadecanoyl-phosphatidate cytidylyltransferase (DASYNAI17)
   CTP + H+ + 1,2-dianteisoheptadecanoyl-sn-glycerol 3-phosphate (14-methyl-hexadecanoyl, anteiso-C17) -> CDP-1,2-dianteisoheptadecanoylglycerol (14-methyl-hexadecanoyl, anteiso-C17) + Diphosphate  (cytosol)
   Genes: Peptostreptococcaceae_MAG_01__testmultiplegenomes.RAST.CDS.394

42. anteisopentadecanoyl-Diacylglycerol kinase (IAPDGK)
   1,2-Dianteisopentadecanoyl-sn-glycerol + ATP -> ADP + H+ + 1,2-dianteisopentadecanoyl-sn-glycerol 3-phosphate (12-methyl-tetradecanoyl, anteiso-C15)  (cytosol)
   Genes: Peptostreptococcaceae_MAG_01__testmultiplegenomes.RAST.CDS.1509

43. anteisopentadecanoyl-phosphatidate cytidylyltransferase (DASYNAI15)
   CTP + H+ + 1,2-dianteisopentadecanoyl-sn-glycerol 3-phosphate (12-methyl-tetradecanoyl, anteiso-C15) -> CDP-1,2-dianteisopentadecanoylglycerol (12-methyl-tetradecanoyl, anteiso-C15) + Diphosphate  (cytosol)
   Genes: Peptostreptococcaceae_MAG_01__testmultiplegenomes.RAST.CDS.394

44. isoheptadecanoyl-Diacylglycerol kinase (IHDGK)
   1,2-Diisoheptadecanoyl-sn-glycerol + ATP -> ADP + H+ + 1,2-diisoheptadecanoyl-sn-glycerol 3-phosphate (15-methyl-hexadecanoyl, iso-C17)  (cytosol)
   Genes: Peptostreptococcaceae_MAG_01__testmultiplegenomes.RAST.CDS.1509

45. isoheptadecanoyl-phosphatidate cytidylyltransferase (DASYNI17)
   CTP + H+ + 1,2-diisoheptadecanoyl-sn-glycerol 3-phosphate (15-methyl-hexadecanoyl, iso-C17) -> CDP-1,2-diisoheptadecanoylglycerol (15-methyl-hexadecanoyl, iso-C17) + Diphosphate  (cytosol)
   Genes: Peptostreptococcaceae_MAG_01__testmultiplegenomes.RAST.CDS.394

46. isohexadecanoyl-Diacylglycerol kinase (IHXDGK)
   1,2-Diisohexadecanoyl-sn-glycerol + ATP -> ADP + H+ + 1,2-diisohexadecanoyl-sn-glycerol 3-phosphate (14-methyl-pentadecanoyl, iso-C16)  (cytosol)
   Genes: Peptostreptococcaceae_MAG_01__testmultiplegenomes.RAST.CDS.1509

47. isohexadecanoyl-phosphatidate cytidylyltransferase (DASYNI16)
   CTP + H+ + 1,2-diisohexadecanoyl-sn-glycerol 3-phosphate (14-methyl-pentadecanoyl, iso-C16) -> CDP-1,2-diisohexadecanoylglycerol (14-methyl-pentadecanoyl, iso-C16) + Diphosphate  (cytosol)
   Genes: Peptostreptococcaceae_MAG_01__testmultiplegenomes.RAST.CDS.394

48. isopentadecanoyl-Diacylglycerol kinase (IPDGK)
   1,2-Diisopentadecanoyl-sn-glycerol + ATP -> ADP + H+ + 1,2-diisopentadecanoyl-sn-glycerol 3-phosphate (13-methyl-tetradecanoyl, iso-C15)  (cytosol)
   Genes: Peptostreptococcaceae_MAG_01__testmultiplegenomes.RAST.CDS.1509

49. isopentadecanoyl-phosphatidate cytidylyltransferase (DASYNI15)
   CTP + H+ + 1,2-diisopentadecanoyl-sn-glycerol 3-phosphate (13-methyl-tetradecanoyl, iso-C15) -> CDP-1,2-diisopentadecanoylglycerol (13-methyl-tetradecanoyl, iso-C15) + Diphosphate  (cytosol)
   Genes: Peptostreptococcaceae_MAG_01__testmultiplegenomes.RAST.CDS.394

50. isotetradecanoyl-Diacylglycerol kinase (ITDGK)
   1,2-Diisotetradecanoyl-sn-glycerol + ATP -> ADP + H+ + 1,2-diisotetradecanoyl-sn-glycerol 3-phosphate (12-methyl-tridecanoyl, iso-C14)  (cytosol)
   Genes: Peptostreptococcaceae_MAG_01__testmultiplegenomes.RAST.CDS.1509

51. isotetradecanoyl-phosphatidate cytidylyltransferase (DASYNI14)
   CTP + H+ + 1,2-diisotetradecanoyl-sn-glycerol 3-phosphate (12-methyl-tridecanoyl, iso-C14) -> CDP-1,2-diisotetradecanoylglycerol (12-methyl-tridecanoyl, iso-C14) + Diphosphate  (cytosol)
   Genes: Peptostreptococcaceae_MAG_01__testmultiplegenomes.RAST.CDS.394

52. hexadecanoyl-ACP[acyl-carrier-protein] transferase (PMTCOATA)
   CoA + Palmitoyl-ACP (n-C16:0ACP) <-> acyl carrier protein + Palmitoyl-CoA (n-C16:0CoA)  (cytosol)
   Genes: Peptostreptococcaceae_MAG_01__testmultiplegenomes.RAST.CDS.1376

53. stearyl-ACP[acyl-carrier-protein] transferase (STCOATA)
   CoA + Octadecanoyl-ACP (n-C18:0ACP) <-> acyl carrier protein + Stearoyl-CoA (n-C18:0CoA)  (cytosol)
   Genes: Peptostreptococcaceae_MAG_01__testmultiplegenomes.RAST.CDS.1376

54. tetradecanoyl-ACP[acyl-carrier-protein] transferase (TDCOATA)
   CoA + Myristoyl-ACP (n-C14:0ACP) <-> acyl carrier protein + Tetradecanoyl-CoA (n-C14:0CoA)  (cytosol)
   Genes: Peptostreptococcaceae_MAG_01__testmultiplegenomes.RAST.CDS.1376

Genes: Peptostreptococcaceae_MAG_01__testmultiplegenomes.RAST.CDS.761, Peptostreptococcaceae_MAG_01__testmultiplegenomes.RAST.CDS.1629, Peptostreptococcaceae_MAG_01__testmultiplegenomes.RAST.CDS.1509, Peptostreptococcaceae_MAG_01__testmultiplegenomes.RAST.CDS.394, Peptostreptococcaceae_MAG_01__testmultiplegenomes.RAST.CDS.25, Peptostreptococcaceae_MAG_01__testmultiplegenomes.RAST.CDS.2039, Peptostreptococcaceae_MAG_01__testmultiplegenomes.RAST.CDS.1268, Peptostreptococcaceae_MAG_01__testmultiplegenomes.RAST.CDS.1376